Pyrimidine metabolism in Thermovibrio ammonificans HB-1
Subsystem of KBase model GCF_000185805.1, a genome-scale metabolic model of Thermovibrio ammonificans HB-1. It holds 31 reactions and 28 genes.
The model file names no subsystems; reactions are grouped by the subsystem or pathway that their identifiers have in BiGG, VMH, KEGG or MetaCyc, so a group may be only a fragment of its pathway.

- ATP + CMP + H+ ⇌ ADP + CDP in the cytosol. ATP:CMP phosphotransferase (EC 2.7.4.14, 2.7.4.25), encoded by THEAM_RS05990 and THEAM_RS04815.
- CDP + trdrd → H2O + dCDP + trdox in the cytosol. 2'-Deoxycytidine diphosphate:oxidized-thioredoxin 2'-oxidoreductase (EC 1.17.4.1), encoded by THEAM_RS07835 or THEAM_RS07845.
- ATP + dCDP ⇌ ADP + dCTP in the cytosol. ATP:dCDP phosphotransferase (EC 2.7.4.6), encoded by THEAM_RS04115.
- ATP + H+ + dCMP ⇌ ADP + dCDP in the cytosol. ATP:dCMP phosphotransferase (EC 2.7.4.14, 2.7.4.25), encoded by THEAM_RS05990 and THEAM_RS04815.
- NADPH + H+ + trdox ⇌ NADP + trdrd in the cytosol. NADPH:oxidized-thioredoxin oxidoreductase (EC 1.6.4.5, 1.8.1.9), encoded by THEAM_RS07440.
- CTP + trdrd → H2O + dCTP + trdox in the cytosol. 2'-Deoxyuridine 5'-triphosphate:oxydized-thioredoxin 2'-oxidoreductase (EC 1.17.4.2), encoded by THEAM_RS07895 and THEAM_RS07890.
- UTP + trdrd → H2O + dUTP + trdox in the cytosol. 2'-Deoxyuridine 5'-triphosphate:oxydized-thioredoxin 2'-oxidoreductase (EC 1.17.4.2), encoded by THEAM_RS07895 and THEAM_RS07890.
- ATP + dUDP ⇌ ADP + dUTP in the cytosol. ATP:dUDP phosphotransferase (EC 2.7.4.6), encoded by THEAM_RS04115.
- H2O + dUTP → PPi + 2 H+ + dUMP in the cytosol. dUTP nucleotidohydrolase (EC 3.6.1.19, 3.6.1.23), encoded by THEAM_RS01265.
- H2O + dUMP → Phosphate + Deoxyuridine in the cytosol. 2'-Deoxyuridine 5'-monophosphate phosphohydrolase (EC 3.1.3.5), encoded by THEAM_RS08720.
- Phosphate + Deoxyuridine ⇌ Uracil + deoxyribose-1-phosphate in the cytosol. deoxyuridine:orthophosphate 2-deoxy-D-ribosyltransferase (EC 2.4.2.1, 2.4.2.23, 2.4.2.3), encoded by THEAM_RS03170.
- Uracil + ribose-5-phosphate → H2O + Pseudouridine 5'-phosphate in the cytosol. uracil hydro-lyase (adding D-ribose 5-phosphate;pseudouridine-5'-phosphate-forming) (EC 3.2.-.-, 4.2.1.70), encoded by (THEAM_RS04565 and THEAM_RS03280) or (THEAM_RS01905 and THEAM_RS06015 and THEAM_RS03690 and THEAM_RS06045).
- Uracil + PRPP → PPi + H+ + UMP in the cytosol. UMP:diphosphate phospho-alpha-D-ribosyltransferase (EC 2.4.2.9), encoded by THEAM_RS02900.
- ATP + H+ + UMP → ADP + UDP in the cytosol. ATP:UMP phosphotransferase (EC 2.7.4.14, 2.7.4.22, 2.7.4.4), no gene assigned.
- Phosphate + Thymidine ⇌ Thymine + deoxyribose-1-phosphate in the cytosol. thymidine:phosphate deoxy-alpha-D-ribosyltransferase (EC 2.4.2.2, 2.4.2.4), encoded by THEAM_RS00535.
- 5-10-Methylenetetrahydrofolate + dUMP + FADH2 → FAD + H+ + Tetrahydrofolate + dTMP in the cytosol. 5,10-methylenetetrahydrofolate,NADPH:dUMP C-methyltransferase (EC 2.1.1.148), no gene assigned.
- ATP + H+ + dTMP ⇌ ADP + dTDP in the cytosol. ATP:dTMP phosphotransferase (EC 2.7.4.12, 2.7.4.13, 2.7.4.9), encoded by THEAM_RS02125.
- ATP + dTDP ⇌ ADP + TTP in the cytosol. ATP:dTDP phosphotransferase (EC 2.7.4.6), encoded by THEAM_RS04115.
- UDP + trdrd → H2O + dUDP + trdox in the cytosol. 2'-Deoxyuridine 5'-diphosphate:oxidized-thioredoxin 2'-oxidoreductase (EC 1.17.4.1), encoded by THEAM_RS07835 or THEAM_RS07845.
- ATP + CDP ⇌ ADP + CTP in the cytosol. ATP:CDP phosphotransferase (EC 2.7.4.6), encoded by THEAM_RS04115.
- ATP + NH3 + UTP ⇌ ADP + Phosphate + CTP + 2 H+ in the cytosol. UTP:ammonia ligase(ADP-forming) (EC 6.3.4.2), encoded by THEAM_RS03650.
- PRPP + Orotate → PPi + H+ + Orotidylic acid in the cytosol. Orotidine-5'-phosphate:diphosphate phospho-alpha-D-ribosyl-transferase (EC 2.4.2.10), encoded by THEAM_RS00405.
- H+ + Orotidylic acid → CO2 + UMP in the cytosol. orotidine-5'-phosphate carboxy-lyase (UMP-forming) (EC 4.1.1.23), encoded by THEAM_RS00975.
- H2O + S-Dihydroorotate ⇌ H+ + N-Carbamoyl-L-aspartate in the cytosol. (S)-Dihydroorotate amidohydrolase (EC 3.5.2.3), encoded by THEAM_RS06705.
- ITP + Cytidine ⇌ CMP + H+ + IDP in the cytosol. ITP:cytidine 5'-phosphotransferase (EC 2.7.1.48), encoded by THEAM_RS05990 and THEAM_RS04815.
- H2O + 2 ATP + L-Glutamine + H2CO3 → 2 ADP + Phosphate + L-Glutamate + 2 H+ + Carbamoylphosphate in the cytosol. hydrogen-carbonate:L-glutamine amido-ligase (ADP-forming, carbamate-phosphorylating) (EC 6.3.5.5), encoded by THEAM_RS07915 and THEAM_RS01215.
- L-Aspartate + Carbamoylphosphate → Phosphate + H+ + N-Carbamoyl-L-aspartate in the cytosol. Carbamoyl-phosphate:L-aspartate carbamoyltransferase (EC 2.1.3.2), encoded by THEAM_RS06695.
- H2O + H+ + Deoxycytidine → NH3 + Deoxyuridine in the cytosol. Deoxycytidine aminohydrolase (EC 3.5.4.14, 3.5.4.5), encoded by THEAM_RS01655.
- H2O + H+ + Cytidine → NH3 + Uridine in the cytosol. Cytidine aminohydrolase (EC 3.5.4.5), encoded by THEAM_RS01655.
- ATP + UDP ⇌ ADP + UTP in the cytosol. ATP:UDP phosphotransferase (EC 2.7.4.6), encoded by THEAM_RS04115.
- H2O + ATP + L-Glutamine + UTP → ADP + Phosphate + L-Glutamate + CTP + 2 H+ in the cytosol. UTP:L-glutamine amido-ligase (ADP-forming) (EC 6.3.4.2), encoded by THEAM_RS03650.